762948.4 (emmamglass/ProbioticsAndWomensHealth): Ubiquinone and other terpenoid-quinone biosynthesis
Organism: Rothia dentocariosa ATCC 17931
19 reactions and 21 genes.
The model file names no subsystems; reactions are grouped by the subsystem or pathway that their identifiers have in BiGG, VMH, KEGG or MetaCyc, so a group may be only a fragment of its pathway.
Identifiers like rdn:HMPREF0733_10350 are KEGG genes, often of other species, which seem to stand in for this genome's matching genes.

reaction | equation | compartment | EC | gene rule | PMID
rxn37937_c: Tyrosine Transaminase | L-Tyrosine + 2-Oxoglutarate <=> p-hydroxyphenylpyruvate + L-Glutamate | cytosol | 2.6.1.1, 2.6.1.5, 2.6.1.57 | rdn:HMPREF0733_10350 or rdn:HMPREF0733_10626 | -
rxn15783_c: R08774 | 2-Polyprenyl-6-methoxy-1,4-benzoquinone + S-Adenosyl-L-methionine <=> 2-Polyprenyl-3-methyl-6-methoxy-1,4-benzoquinone + S-Adenosyl-homocysteine + H+ | cytosol | 2.1.1.201 | noa:BKM31_30200 or rdn:HMPREF0733_10407 or rdn:HMPREF0733_10167 or hala:Hrd1104_00390 or nag:AArcMg_4151 | -
rxn06831_c: S-Adenosyl-L-Methione:Demethylmenaquinone Methyltransferase | 2dmmq7 + S-Adenosyl-L-methionine <=> S-Adenosyl-homocysteine + H+ + mql7 | cytosol | 2.1.1.163 | noa:BKM31_30200 or rdn:HMPREF0733_10407 or rdn:HMPREF0733_10167 or hala:Hrd1104_00390 or nag:AArcMg_4151 | -
rxn16584_c: S-adenosyl-L-methione:demethylmenaquinol methyltransferase | Demethylmenaquinol + S-Adenosyl-L-methionine <=> S-Adenosyl-homocysteine + H+ + Menaquinol | cytosol | 2.1.1.163 | noa:BKM31_30200 or rdn:HMPREF0733_10407 or rdn:HMPREF0733_10167 or hala:Hrd1104_00390 or nag:AArcMg_4151 | -
rxn32357_c: R05614 | 2-Octaprenyl-3-methyl-5-hydroxy-6-methoxy-1,4-benzoquinone + S-Adenosyl-L-methionine <=> Ubiquinone-8 + S-Adenosyl-homocysteine + 3 H+ | cytosol | 2.1.1.64 | chq:AQ619_02350 | -
rxn03395_c: S-Adenosyl-L-Methionine:3-(All-Trans-Octaprenyl)Benzene-1,2-Diol 2-O-Methyltransferase | 2-Octaprenyl-6-hydroxyphenol + S-Adenosyl-L-methionine <=> 2-Octaprenyl-6-methoxyphenol + S-Adenosyl-homocysteine + H+ | cytosol | 2.1.1.222 | chq:AQ619_02350 | -
rxn33220_c: S-Adenosyl-L-Methionine:3-Polyprenylcatechol 1-O-Methyltransferase; | 3-Polyprenylcatechol + S-Adenosyl-L-methionine <=> 2-Polyprenyl-6-methoxyphenol + S-Adenosyl-homocysteine + H+ | cytosol | 2.1.1.-, 2.1.1.222 | chq:AQ619_02350 | -
rxn15785_c: R08781 | 2-Polyprenyl-3-methyl-5-hydroxy-6-methoxy-1,4-benzoquinone + S-Adenosyl-L-methionine <=> S-Adenosyl-homocysteine + Q | cytosol | 2.1.1.114, 2.1.1.64 | chq:AQ619_02350 | -
rxn11156_c: Nadh:Menaquinone Oxidoreductase | mql7 + NADH + H+ <=> Menaquinol + NAD | cytosol | 1.6.5.2 | bcz:BCE33L3128 or rdn:HMPREF0733_11633 or dgi:Desgi_2643 or fki:FK004_05220 or meth:MBMB1_1731 | -
rxn03397_c | 2-Octaprenyl-6-methoxy-1,4-benzoquinone + S-Adenosyl-L-methionine => 2-Octaprenyl-3-methyl-6-methoxy-1,4-benzoquinone + S-Adenosyl-homocysteine + H+ | cytosol | 2.1.1.201 | noa:BKM31_30200 or rdn:HMPREF0733_10407 or rdn:HMPREF0733_10167 or hala:Hrd1104_00390 or nag:AArcMg_4151 | -
rxn19940_c: Menf | Chorismate <=> Isochorismate | cytosol | 5.4.4.2, 5.4.99.6 | rdn:HMPREF0733_10557 | -
rxn17648_c: Sephchc Synthase | 2-Oxoglutarate + Isochorismate + H+ => 2-Succinyl-5-enolpyruvyl-6-hydroxy-3-cyclohexene-1-carboxylate + CO2 | cytosol | 2.2.1.9 | rdn:HMPREF0733_10414 | -
rxn20471_c: (1R,6R)-6-hydroxy-2-succinylcyclohexa-2,4-diene-1-carboxylate hydrolyase (2-succinylbenzoate-forming) | SHCHC => Succinylbenzoate + H2O | cytosol | 4.2.1.113 | rdn:HMPREF0733_10413 | -
rxn02831_c: O-Succinylbenzoate:CoA ligase (AMP-forming) | Succinylbenzoate + ATP + CoA => Succinylbenzoyl-CoA + PPi + AMP + H+ | cytosol | 6.2.1.26 | rdn:HMPREF0733_10423 | -
rxn32673_c: Naphthoate Synthase | Succinylbenzoyl-CoA + H+ <=> H2O + 1,4-Dihydroxy-2-naphthoyl-CoA | cytosol | 4.1.3.36 | rdn:HMPREF0733_10422 | -
rxn25494_c: 1,4-dihydroxy-2-naphthoyl-CoA hydrolase | 1,4-Dihydroxy-2-naphthoyl-CoA + H2O => 1-4-Dihydroxy-2-naphthoate + CoA + H+ | cytosol | 3.1.2.28 | rdn:HMPREF0733_11829 | -
rxn04673_c: rxn04673 | Phytyl diphosphate + 1-4-Dihydroxy-2-naphthoate => Demethylphylloquinone + CO2 + PPi + 2 H+ | cytosol | 2.5.1.- | rdn:HMPREF0733_10424 | -
rxn04674_c: rxn04674 | Demethylphylloquinone + S-Adenosyl-L-methionine => Vitamin K1 + S-Adenosyl-homocysteine + H+ | cytosol | 2.1.1.163 | noa:BKM31_30200 or rdn:HMPREF0733_10407 or rdn:HMPREF0733_10167 or hala:Hrd1104_00390 or nag:AArcMg_4151 | -
rxn23797_c: R07501 | 2-Methyl-6-phytylquinol + S-Adenosyl-L-methionine => 2,3-Dimethyl-5-phytylquinol + S-Adenosyl-homocysteine + H+ | cytosol | 2.1.1.-, 2.1.1.295 | nal:B005_3131 | -